1563.0 (lanl/friendlyNets): Vitamin B6 metabolism
Organism: Desulfosporosinus orientis
7 reactions and 8 genes.
The model file names no subsystems; reactions are grouped by the subsystem or pathway that their identifiers have in BiGG, VMH, KEGG or MetaCyc, so a group may be only a fragment of its pathway.

reaction | equation | compartment | EC | gene rule | PMID
O-Phospho-4-hydroxy-L-threonine phospho-lyase (adding water) | 4-(Phosphonooxy)-threonine + H2O → 4-Hydroxy-L-threonine + Phosphate | cytosol | 4.2.3.1 | AET68907.1 | -
ATP:pyridoxine 5'-phosphotransferase | Pyridoxol + ATP → Pyridoxine phosphate + ADP + H+ | cytosol | 2.7.1.-, 2.7.1.35 | AET69954.1 | -
ATP:pyridoxal 5'-phosphotransferase | PM + ATP → Pyridoxamine phosphate + ADP + H+ | cytosol | 2.7.1.35 | AET69954.1 | -
Pyridoxal 5-phosphate synthase | L-Glutamine + Glyceraldehyde3-phosphate + D-Ribulose5-phosphate → 3 H2O + Phosphate + Pyridoxal phosphate + L-Glutamate + H+ | cytosol | - | AET65773.1 or AET65772.1 or AET68097.1 or AET69832.1 | -
pyridoxal-5'-phosphate phosphohydrolase | Pyridoxal phosphate + H2O → Pyridoxal + Phosphate | cytosol | 3.1.3.74 | AET70855.1 | -
ATP:pyridoxal 5'-phosphotransferase | ATP + Pyridoxal → ADP + Pyridoxal phosphate + H+ | cytosol | 2.7.1.35 | AET69954.1 | -
O-Phospho-4-hydroxy-L-threonine:2-oxoglutarate aminotransferase | 2-Oxoglutarate + 4-(Phosphonooxy)-threonine ⇌ 2-Oxo-3-hydroxy-4-phosphobutanoate + L-Glutamate | cytosol | 2.6.1.52 | AET66566.1 | -